Pathway: Cysteine and methionine metabolism - Klebsiella michiganensis KCTC 1686
KEGG pathway kox00270
Organism: Klebsiella michiganensis KCTC 1686 (Prokaryotes > Bacteria > Enterobacteria > Klebsiella)
Derived from the reference map by orthology, which does not show that the pathway is active here.
Class: Metabolism > Amino acid metabolism

Cysteine and methionine are sulfur-containing amino acids. Cysteine is synthesized from serine through different pathways in different organism groups. In bacteria and plants, cysteine is converted from serine (via acetylserine) by transfer of hydrogen sulfide. In animals, methionine-derived homocysteine is used as sulfur source and its condensation product with serine (cystathionine) is converted to cysteine. Cysteine is metabolized to pyruvate in multiple routes. Methionine is an essential amino acid, which animals cannot synthesize. In bacteria and plants, methionine is synthesized from aspartate. S-Adenosylmethionine (SAM), synthesized from methionine and ATP, is a methyl group donor in many important transfer reactions including DNA methylation for regulation of gene expression. SAM may also be used to regenerate methionine in the methionine salvage pathway.

## Methionine salvage pathway (module M00034, complete in this genome)
Step 1: L-Methionine => S-Adenosyl-L-methionine. Orthophosphate + Diphosphate + S-Adenosyl-L-methionine <=> ATP + L-Methionine + H2O (R00177, EC 2.5.1.6). Catalysed by S-adenosylmethionine synthetase: KOX_02650.
Step 2: S-Adenosyl-L-methionine => S-Adenosylmethioninamine. S-Adenosyl-L-methionine + H+ <=> S-Adenosylmethioninamine + CO2 (R00178, EC 4.1.1.50). Catalysed by S-adenosylmethionine decarboxylase: KOX_11105.
Step 3: S-Adenosylmethioninamine => 5'-Methylthioadenosine. S-Adenosylmethioninamine + Putrescine <=> 5'-Methylthioadenosine + Spermidine (R01920, EC 2.5.1.16). Catalysed by spermidine synthase: KOX_11110.
Step 4: 5'-Methylthioadenosine => 5-Methylthio-D-ribose. 5'-Methylthioadenosine + H2O <=> Adenine + 5-Methylthio-D-ribose (R01401, EC 3.2.2.9). Catalysed by adenosylhomocysteine nucleosidase: KOX_11395.
Step 5: 5-Methylthio-D-ribose => S-Methyl-5-thio-D-ribose 1-phosphate. ATP + 5-Methylthio-D-ribose <=> ADP + S-Methyl-5-thio-D-ribose 1-phosphate (R04143, EC 2.7.1.100). Catalysed by 5-methylthioribose kinase: mtnK (KOX_14020).
Alternative to steps 4-5: 5'-Methylthioadenosine => S-Methyl-5-thio-D-ribose 1-phosphate. 5'-Methylthioadenosine + Orthophosphate <=> Adenine + S-Methyl-5-thio-D-ribose 1-phosphate (R01402, EC 2.4.2.28). Catalysed by purine-nucleoside/S-methyl-5'-thioadenosine phosphorylase / adenosine deaminase: KOX_22660, KOX_00010.
Step 6: S-Methyl-5-thio-D-ribose 1-phosphate <=> S-Methyl-5-thio-D-ribulose 1-phosphate (R04420, EC 5.3.1.23). Catalysed by methylthioribose-1-phosphate isomerase: KOX_14025.
Step 7: S-Methyl-5-thio-D-ribulose 1-phosphate => 2,3-Diketo-5-methylthiopentyl-1-phosphate. S-Methyl-5-thio-D-ribulose 1-phosphate <=> 2,3-Diketo-5-methylthiopentyl-1-phosphate + H2O (R07392, EC 4.2.1.109). Catalysed by methylthioribulose-1-phosphate dehydratase: KOX_14065.
Step 8: 2,3-Diketo-5-methylthiopentyl-1-phosphate => 2-Hydroxy-3-keto-5-methylthiopentenyl-1-phosphate. Reaction R07393. No gene is listed for this step.
Step 9: 2-Hydroxy-3-keto-5-methylthiopentenyl-1-phosphate => 1,2-Dihydroxy-5-(methylthio)pent-1-en-3-one. Reaction R07394. No gene is listed for this step.
Alternative to steps 8-9: 2,3-Diketo-5-methylthiopentyl-1-phosphate => 1,2-Dihydroxy-5-(methylthio)pent-1-en-3-one. 2,3-Diketo-5-methylthiopentyl-1-phosphate + H2O <=> 1,2-Dihydroxy-5-(methylthio)pent-1-en-3-one + Orthophosphate (R07395, EC 3.1.3.77). Catalysed by enolase-phosphatase E1: KOX_14115.
Step 10: 1,2-Dihydroxy-5-(methylthio)pent-1-en-3-one => 4-Methylthio-2-oxobutanoic acid. 1,2-Dihydroxy-5-(methylthio)pent-1-en-3-one + Oxygen <=> 4-Methylthio-2-oxobutanoic acid + Formate (R07364, EC 1.13.11.54). Catalysed by 1,2-dihydroxy-3-keto-5-methylthiopentene dioxygenase: KOX_14110.
Step 11: 4-Methylthio-2-oxobutanoic acid => L-Methionine. 4-Methylthio-2-oxobutanoic acid + L-Glutamate <=> L-Methionine + 2-Oxoglutarate (R07396, EC 2.6.1.57). Catalysed by aromatic-amino-acid transaminase: KOX_08310.

## Methionine biosynthesis, aspartate => homoserine => methionine (module M00017, complete in this genome)
Step 1: L-Aspartate => 4-Phospho-L-aspartate. ATP + L-Aspartate <=> ADP + 4-Phospho-L-aspartate (R00480, EC 2.7.2.4). Catalysed by aspartate kinase: KOX_08160; bifunctional aspartokinase / homoserine dehydrogenase 1: thrA (KOX_10410); bifunctional aspartokinase / homoserine dehydrogenase 2: metL (KOX_07315).
Step 2: 4-Phospho-L-aspartate => L-Aspartate 4-semialdehyde. L-Aspartate 4-semialdehyde + Orthophosphate + NADP+ <=> 4-Phospho-L-aspartate + NADPH + H+ (R02291, EC 1.2.1.11). Catalysed by aspartate-semialdehyde dehydrogenase: KOX_19260, KOX_04740.
Step 3: L-Aspartate 4-semialdehyde <=> L-Homoserine. L-Homoserine + NAD+ <=> L-Aspartate 4-semialdehyde + NADH + H+ (R01773, EC 1.1.1.3). Catalysed by bifunctional aspartokinase / homoserine dehydrogenase 1: thrA; bifunctional aspartokinase / homoserine dehydrogenase 2: metL. Alternatively: L-Homoserine + NADP+ <=> L-Aspartate 4-semialdehyde + NADPH + H+ (R01775, EC 1.1.1.3). Catalysed by bifunctional aspartokinase / homoserine dehydrogenase 1: thrA; bifunctional aspartokinase / homoserine dehydrogenase 2: metL.
Step 4: L-Homoserine <=> O-Succinyl-L-homoserine. Succinyl-CoA + L-Homoserine <=> CoA + O-Succinyl-L-homoserine (R01777, EC 2.3.1.46). Catalysed by homoserine O-succinyltransferase/O-acetyltransferase: KOX_08035.
Step 5: O-Succinyl-L-homoserine => L-Cystathionine. O-Succinyl-L-homoserine + L-Cysteine <=> L-Cystathionine + Succinate (R03260, EC 2.5.1.48). Catalysed by cystathionine gamma-synthase: KOX_07310.
Step 6: From the product of step 3: L-Homoserine => O-Phospho-L-homoserine. ATP + L-Homoserine <=> ADP + O-Phospho-L-homoserine (R01771, EC 2.7.1.39). Catalysed by homoserine kinase: KOX_10415.
Step 7: O-Phospho-L-homoserine => L-Cystathionine. Reaction R13363. No gene is listed for this step.
Step 8: L-Cystathionine => L-Homocysteine. L-Cystathionine + H2O <=> L-Homocysteine + Ammonia + Pyruvate (R01286, EC 4.4.1.13). Catalysed by cysteine-S-conjugate beta-lyase: KOX_02875; cysteine-S-conjugate beta-lyase: KOX_21920.
Step 9: L-Homocysteine => L-Methionine. 5-Methyltetrahydrofolate + L-Homocysteine <=> Tetrahydrofolate + L-Methionine (R00946, EC 2.1.1.13). Catalysed by 5-methyltetrahydrofolate--homocysteine methyltransferase: metH (KOX_08065). Alternatively: 5-Methyltetrahydropteroyltri-L-glutamate + L-Homocysteine <=> Tetrahydropteroyltri-L-glutamate + L-Methionine (R04405, EC 2.1.1.14). Catalysed by 5-methyltetrahydropteroyltriglutamate--homocysteine methyltransferase: KOX_07750, KOX_21375.

## Methionine degradation (module M00035, complete in this genome)
Step 1: L-Methionine => S-Adenosyl-L-methionine. Reaction R00177 (KOX_02650), as in step 1 of module M00034.
Step 2: S-Adenosyl-L-methionine => S-Adenosyl-L-homocysteine. S-Adenosyl-L-methionine + DNA cytosine <=> S-Adenosyl-L-homocysteine + 5-Methylcytosine in DNA (R04858, EC 2.1.1.37). Catalysed by DNA (cytosine-5)-methyltransferase 1: KOX_24335, KOX_15390, KOX_24195.
Step 3: S-Adenosyl-L-homocysteine => L-Homocysteine. S-Adenosyl-L-homocysteine + H2O <=> Adenosine + L-Homocysteine (R00192, EC 3.13.2.1). Catalysed by adenosylhomocysteinase: KOX_24860.
Step 4: L-Serine + L-Homocysteine => L-Cystathionine. L-Serine + L-Homocysteine <=> L-Cystathionine + H2O (R01290, EC 4.2.1.22). Catalysed by cystathionine beta-synthase: KOX_02795.

## Cysteine biosynthesis, serine => cysteine (module M00021, complete in this genome)
Step 1: L-Serine <=> O-Acetyl-L-serine. L-Serine + Acetyl-CoA <=> O-Acetyl-L-serine + CoA (R00586, EC 2.3.1.30). Catalysed by serine O-acetyltransferase: cysE (KOX_05805), KOX_18685.
Step 2: O-Acetyl-L-serine + Hydrogen sulfide => L-Cysteine. O-Acetyl-L-serine + Hydrogen sulfide <=> L-Cysteine + Acetate (R00897, EC 2.5.1.47). Catalysed by cysteine synthase: KOX_26835, KOX_12795.

## Cysteine biosynthesis, methionine => cysteine (module M00609, partly present)
Step 1: L-Methionine => S-Adenosyl-L-methionine. Reaction R00177 (KOX_02650), as in step 1 of module M00034.
Step 2: S-Adenosyl-L-methionine => S-Adenosyl-L-homocysteine. Reaction R10404. No gene is listed for this step.
Step 3: S-Adenosyl-L-homocysteine => S-Ribosyl-L-homocysteine. S-Adenosyl-L-homocysteine + H2O <=> S-Ribosyl-L-homocysteine + Adenine (R00194, EC 3.2.2.9). Catalysed by adenosylhomocysteine nucleosidase: KOX_11395.
Step 4: S-Ribosyl-L-homocysteine => L-Homocysteine. S-Ribosyl-L-homocysteine <=> (S)-4,5-Dihydroxypentane-2,3-dione + L-Homocysteine (R01291, EC 4.4.1.21). Catalysed by S-ribosylhomocysteine lyase: KOX_00500.
Step 5: L-Homocysteine => L-Cystathionine. Reaction R10305. No gene is listed for this step.
Step 6: L-Cystathionine <=> L-Cysteine. L-Cystathionine + H2O <=> L-Cysteine + Ammonia + 2-Oxobutanoate (R01001, EC 4.4.1.1). Catalysed by cystathionine gamma-lyase: KOX_02800.

## Further reactions
5'-Methylthioadenosine => 5'-S-Methyl-5'-thioinosine. 5'-Methylthioadenosine + H2O <=> 5'-S-Methyl-5'-thioinosine + Ammonia (R09660, EC 3.5.4.31). Catalysed by 5-methylthioadenosine/S-adenosylhomocysteine deaminase: KOX_24430.
1,2-Dihydroxy-5-(methylthio)pent-1-en-3-one => 3-(Methylthio)propanoate. 1,2-Dihydroxy-5-(methylthio)pent-1-en-3-one + Oxygen <=> 3-(Methylthio)propanoate + Formate + CO (R07363, EC 1.13.11.53). Catalysed by 1,2-dihydroxy-3-keto-5-methylthiopentene dioxygenase: KOX_14110.
L-Homocysteine => L-Methionine. S-Methyl-L-methionine + L-Homocysteine <=> 2 L-Methionine (R11063, EC 2.1.1.10). Catalysed by homocysteine S-methyltransferase: mmuM (KOX_12250).
S-Inosyl-L-homocysteine => S-Adenosyl-L-homocysteine. S-Adenosyl-L-homocysteine + H2O <=> S-Inosyl-L-homocysteine + Ammonia (R00193, EC 3.5.4.28). Catalysed by 5-methylthioadenosine/S-adenosylhomocysteine deaminase: KOX_24430.
L-Homoserine => O-Acetyl-L-homoserine. Acetyl-CoA + L-Homoserine <=> CoA + O-Acetyl-L-homoserine (R01776, EC 2.3.1.31). Catalysed by homoserine O-succinyltransferase/O-acetyltransferase: KOX_08035.
O-Acetyl-L-homoserine => L-Homocysteine. O-Acetyl-L-homoserine + Thiosulfate + Thioredoxin + H+ <=> L-Homocysteine + Sulfite + Thioredoxin disulfide + Acetate (R02026). Catalysed by cystathionine gamma-synthase: KOX_07310.
O-Acetyl-L-homoserine => L-Cystathionine. O-Acetyl-L-homoserine + L-Cysteine <=> L-Cystathionine + Acetate (R03217, EC 2.5.1.48). Catalysed by cystathionine gamma-synthase: KOX_07310.
O-Succinyl-L-homoserine => 2-Oxobutanoate. O-Succinyl-L-homoserine + H2O <=> 2-Oxobutanoate + Succinate + Ammonia (R00999, EC 2.5.1.48). Catalysed by cystathionine gamma-synthase: KOX_07310.
2-Oxobutanoate <=> (S)-2-Aminobutanoate. (S)-2-Aminobutanoate + 2-Oxoglutarate <=> 2-Oxobutanoate + L-Glutamate (R10991, EC 2.6.1.42). Catalysed by branched-chain amino acid aminotransferase: KOX_07455, KOX_16520.
(S)-2-Aminobutanoate => gamma-L-Glutamyl-L-2-aminobutyrate. ATP + L-Glutamate + (S)-2-Aminobutanoate <=> ADP + Orthophosphate + gamma-L-Glutamyl-L-2-aminobutyrate (R10993, EC 6.3.2.2). Catalysed by glutamate---cysteine ligase: KOX_00505.
gamma-L-Glutamyl-L-2-aminobutyrate => Ophthalmate. ATP + gamma-L-Glutamyl-L-2-aminobutyrate + Glycine <=> ADP + Orthophosphate + Ophthalmate (R10994, EC 6.3.2.3). Catalysed by glutathione synthase: KOX_02675.
O-Succinyl-L-homoserine => L-Homocysteine. O-Succinyl-L-homoserine + Hydrogen sulfide <=> L-Homocysteine + Succinate (R01288, EC 2.5.1.48). Catalysed by cystathionine gamma-synthase: KOX_07310.
L-Cysteine <=> Pyruvate. L-Cysteine + H2O <=> Hydrogen sulfide + Pyruvate + Ammonia (R00782, EC 4.4.1.1, 4.4.1.13). Catalysed by cystathionine gamma-lyase: KOX_02800; cysteine-S-conjugate beta-lyase: KOX_02875; cysteine-S-conjugate beta-lyase: KOX_21920.
3-Sulfino-L-alanine => 3-Sulfinylpyruvate. 3-Sulfino-L-alanine + 2-Oxoglutarate <=> 3-Sulfinylpyruvate + L-Glutamate (R02619, EC 2.6.1.1). Catalysed by aspartate aminotransferase: KOX_16370; aspartate aminotransferase: KOX_16095.
Mercaptopyruvate => 3-Mercaptolactate. 3-Mercaptolactate + NAD+ <=> Mercaptopyruvate + NADH + H+ (R03104, EC 1.1.1.27). Catalysed by L-lactate dehydrogenase: KOX_21270.
Mercaptopyruvate => Pyruvate. Mercaptopyruvate + Thioredoxin <=> Hydrogen sulfide + Pyruvate + Thioredoxin disulfide (R03105, EC 2.8.1.2). Catalysed by thiosulfate/3-mercaptopyruvate sulfurtransferase: sseA (KOX_27315).
L-Cysteine <=> Mercaptopyruvate. L-Cysteine + 2-Oxoglutarate <=> Mercaptopyruvate + Glutamate (R00896, EC 2.6.1.1). Catalysed by aspartate aminotransferase: KOX_16370; aspartate aminotransferase: KOX_16095.
L-Cysteate <=> 3-Sulfopyruvate. L-Cysteate + 2-Oxoglutarate <=> 3-Sulfopyruvate + L-Glutamate (R02433, EC 2.6.1.1). Catalysed by aspartate aminotransferase: KOX_16370; aspartate aminotransferase: KOX_16095.
L-Cysteate => HSO3- + Pyruvate. L-Cysteate + H2O <=> Pyruvate + HSO3- + Ammonia (R07634, EC 4.4.1.25). Catalysed by L-cysteate sulfo-lyase: KOX_18740.
L-Cysteine <=> D-Cysteine (R00903, EC 5.1.1.10). Catalysed by amino-acid racemase: KOX_01725.
D-Cysteine => Pyruvate. D-Cysteine + H2O <=> Hydrogen sulfide + Ammonia + Pyruvate (R01874, EC 4.4.1.15). Catalysed by D-cysteine desulfhydrase: KOX_24135.
L-Cystine => Thiocysteine. L-Cystine + H2O <=> Pyruvate + Ammonia + Thiocysteine (R02408, EC 4.4.1.1, 4.4.1.13). Catalysed by cystathionine gamma-lyase: KOX_02800; cysteine-S-conjugate beta-lyase: KOX_02875; cysteine-S-conjugate beta-lyase: KOX_21920.
L-Serine => Dehydroalanine. L-Serine <=> Dehydroalanine + H2O (R00590, EC 4.3.1.17). Catalysed by L-serine dehydratase: KOX_20590, KOX_01230, KOX_23635.
O-Phospho-L-serine <=> 3-Phosphonooxypyruvate. O-Phospho-L-serine + 2-Oxoglutarate <=> 3-Phosphonooxypyruvate + L-Glutamate (R04173, EC 2.6.1.52). Catalysed by phosphoserine aminotransferase: KOX_15995.
3-Phosphonooxypyruvate <=> 3-Phospho-D-glycerate. 3-Phospho-D-glycerate + NAD+ <=> 3-Phosphonooxypyruvate + NADH + H+ (R01513, EC 1.1.1.95). Catalysed by D-3-phosphoglycerate dehydrogenase / 2-oxoglutarate reductase: KOX_14075, KOX_20995, KOX_02525, KOX_05145.
O-Phospho-L-serine => L-Cysteine. O-Phospho-L-serine + Hydrogen sulfide <=> L-Cysteine + Orthophosphate (R07274, EC 2.5.1.47). Catalysed by cysteine synthase: KOX_26835, KOX_12795.
O-Acetyl-L-serine => S-Sulfo-L-cysteine. O-Acetyl-L-serine + Thiosulfate <=> S-Sulfo-L-cysteine + Acetate (R03132, EC 2.5.1.144). Catalysed by S-sulfo-L-cysteine synthase (O-acetyl-L-serine-dependent): cysM (KOX_26885), KOX_18690.
L-Methionine S-oxide => L-Methionine. L-Methionine + Thioredoxin disulfide + H2O <=> L-Methionine S-oxide + Thioredoxin (R02025, EC 1.8.4.14). Catalysed by L-methionine (R)-S-oxide reductase: KOX_23735.
(2R)-3-Sulfolactate <=> 3-Sulfopyruvate. (2R)-3-Sulfolactate + NAD+ <=> 3-Sulfopyruvate + NADH + H+ (R07136, EC 1.1.1.37). Catalysed by malate dehydrogenase: KOX_04000.
D-Cysteate + H2O <=> Pyruvate + HSO3- + Ammonia (R13759). Catalysed by L-cysteate sulfo-lyase: KOX_18740.

## Modules complete in this genome
Cysteine biosynthesis, serine => cysteine (M00021)
Methionine degradation (M00035)
Methionine salvage pathway (M00034)
Cysteine biosynthesis, homocysteine + serine => cysteine (M00338)
Methionine biosynthesis, aspartate => homoserine => methionine (M00017)
